SRR9274780.asm1 (Gibbons-Lab/2021_microbiome_course_data): Transport, Inner Membrane (part 1 of 2)
Organism: an organism or community that the file does not name
191 reactions and 72 genes.
The model file names no subsystems; reactions are grouped by the subsystem or pathway that their identifiers have in BiGG, VMH, KEGG or MetaCyc, so a group may be only a fragment of its pathway.

- 1,2-Diacyl-sn-glycerol (didodecanoyl, n-C12:0) [periplasm] -> 1,2-Diacyl-sn-glycerol (didodecanoyl, n-C12:0) [cytosol]. 1,2 diacylglycerol transport via flipping (periplasm to cytoplasm, n-C12:0), no gene assigned.
- 1,2-Diacyl-sn-glycerol (ditetradecanoyl, n-C14:0) [periplasm] -> 1,2-Diacyl-sn-glycerol (ditetradecanoyl, n-C14:0) [cytosol]. 1,2 diacylglycerol transport via flipping (periplasm to cytoplasm, n-C14:0), no gene assigned.
- 1,2-Diacyl-sn-glycerol (ditetradec-7-enoyl, n-C14:1) [periplasm] -> 1,2-Diacyl-sn-glycerol (ditetradec-7-enoyl, n-C14:1) [cytosol]. 1,2 diacylglycerol transport via flipping (periplasm to cytoplasm, n-C14:1), no gene assigned.
- 1,2-Diacyl-sn-glycerol (dihexadecanoyl, n-C16:0) [periplasm] -> 1,2-Diacyl-sn-glycerol (dihexadecanoyl, n-C16:0) [cytosol]. 1,2 diacylglycerol transport via flipping (periplasm to cytoplasm, n-C16:0), no gene assigned.
- 1,2-Diacyl-sn-glycerol (dihexadec-9-enoyl, n-C16:1) [periplasm] -> 1,2-Diacyl-sn-glycerol (dihexadec-9-enoyl, n-C16:1) [cytosol]. 1,2 diacylglycerol transport via flipping (periplasm to cytoplasm, n-C16:1), no gene assigned.
- 1,2-Diacyl-sn-glycerol (dioctadecanoyl, n-C18:0) [periplasm] -> 1,2-Diacyl-sn-glycerol (dioctadecanoyl, n-C18:0) [cytosol]. 1,2 diacylglycerol transport via flipping (periplasm to cytoplasm, n-C18:0), no gene assigned.
- 1,2-Diacyl-sn-glycerol (dioctadec-11-enoyl, n-C18:1) [periplasm] -> 1,2-Diacyl-sn-glycerol (dioctadec-11-enoyl, n-C18:1) [cytosol]. 1,2 diacylglycerol transport via flipping (periplasm to cytoplasm, n-C18:1), no gene assigned.
- 2,5-diketo-D-gluconate [periplasm] + H+ [periplasm] -> 2,5-diketo-D-gluconate [cytosol] + H+ [cytosol]. 2 5 diketo D gluconate transport via proton symport  reversible  periplasm, no gene assigned.
- 2-tetradec-7-enoyl-sn-glycerol 3-phosphate [periplasm] -> 2-tetradec-7-enoyl-sn-glycerol 3-phosphate [cytosol]. 2-Acyl-sn-glycero-3-phosphatidate (n-C14:1) transporter via facilitated diffusion (periplasm), no gene assigned.
- 2-Acyl-sn-glycero-3-phosphoethanolamine (n-C12:0) [periplasm] -> 2-Acyl-sn-glycero-3-phosphoethanolamine (n-C12:0) [cytosol]. 2-Acyl-sn-glycero-3-phosphoethanolamine (n-C12:0) transporter via facilitated diffusion (periplasm), no gene assigned.
- 2-Acyl-sn-glycero-3-phosphoethanolamine (n-C14:0) [periplasm] -> 2-Acyl-sn-glycero-3-phosphoethanolamine (n-C14:0) [cytosol]. 2-Acyl-sn-glycero-3-phosphoethanolamine (n-C14:0) transporter via facilitated diffusion (periplasm), no gene assigned.
- 2-Acyl-sn-glycero-3-phosphoethanolamine (n-C14:1) [periplasm] -> 2-Acyl-sn-glycero-3-phosphoethanolamine (n-C14:1) [cytosol]. 2-Acyl-sn-glycero-3-phosphoethanolamine (n-C14:1) transporter via facilitated diffusion (periplasm), no gene assigned.
- 2-Acyl-sn-glycero-3-phosphoethanolamine (n-C16:0) [periplasm] -> 2-Acyl-sn-glycero-3-phosphoethanolamine (n-C16:0) [cytosol]. 2-Acyl-sn-glycero-3-phosphoethanolamine (n-C16:0) transporter via facilitated diffusion (periplasm), no gene assigned.
- 2-Acyl-sn-glycero-3-phosphoethanolamine (n-C16:1) [periplasm] -> 2-Acyl-sn-glycero-3-phosphoethanolamine (n-C16:1) [cytosol]. 2-Acyl-sn-glycero-3-phosphoethanolamine (n-C16:1) transporter via facilitated diffusion (periplasm), no gene assigned.
- 2-Acyl-sn-glycero-3-phosphoethanolamine (n-C18:0) [periplasm] -> 2-Acyl-sn-glycero-3-phosphoethanolamine (n-C18:0) [cytosol]. 2-Acyl-sn-glycero-3-phosphoethanolamine (n-C18:0) transporter via facilitated diffusion (periplasm), no gene assigned.
- 2-Acyl-sn-glycero-3-phosphoethanolamine (n-C18:1) [periplasm] -> 2-Acyl-sn-glycero-3-phosphoethanolamine (n-C18:1) [cytosol]. 2-Acyl-sn-glycero-3-phosphoethanolamine (n-C18:1) transporter via facilitated diffusion (periplasm), no gene assigned.
- 3-Methylbutanoic acid [periplasm] + Sodium [periplasm] -> 3-Methylbutanoic acid [cytosol] + Sodium [cytosol]. Na+/Isovalerate symport (periplasm), no gene assigned.
- 4-Hydroxybenzoate [cytosol] + H+ [periplasm] -> 4-Hydroxybenzoate [periplasm] + H+ [cytosol]. 4-hydroxybenzoate transport out via antiporter, encoded by k141_77_57.
- Acetaldehyde [periplasm] <-> Acetaldehyde [cytosol]. Acetaldehyde reversible transport (periplasm), spontaneous (no gene).
- N-Acetyl-D-glucosamine [periplasm] + Phosphoenolpyruvate [cytosol] -> N-Acetyl-D-glucosamine 6-phosphate [cytosol] + Pyruvate [cytosol]. N-Acetyl-D-glucosamine transport via PEP:Pyr PTS  (periplasm), encoded by k141_26_3.
- Acetate [periplasm] + Sodium [periplasm] -> Acetate [cytosol] + Sodium [cytosol]. Na+/Acetate symport (periplasm), no gene assigned.
- Adenine [periplasm] + H+ [periplasm] -> Adenine [cytosol] + H+ [cytosol]. Adenine transport via proton symport (reversible) (periplasm), encoded by k141_126_68.
- Adenosine [periplasm] + H+ [periplasm] -> Adenosine [cytosol] + H+ [cytosol]. Adenosine transport in via proton symport (periplasm), encoded by k141_140_22.
- 2-Aminoethylphosphonate [periplasm] + ATP [cytosol] + H2O [cytosol] -> 2-Aminoethylphosphonate [cytosol] + ADP [cytosol] + H+ [cytosol] + Phosphate [cytosol]. AEP transport via ABC system periplasm, encoded by k141_51_6.
- Ampicillin [periplasm] -> Ampicillin [cytosol]. Ampicilin transport  periplasm, no gene assigned.
- L-Arabinose [periplasm] + ATP [cytosol] + H2O [cytosol] -> ADP [cytosol] + L-Arabinose [cytosol] + H+ [cytosol] + Phosphate [cytosol]. L-arabinose transport via ABC system (periplasm) (EC 3.6.3.17), encoded by k141_83_134.
- L-Arabinose [periplasm] + H+ [periplasm] -> L-Arabinose [cytosol] + H+ [cytosol]. L-arabinose transport via proton symport (periplasm), encoded by k141_31_47.
- Agmatine [cytosol] + L-Arginine [periplasm] <-> Agmatine [periplasm] + L-Arginine [cytosol]. Arginine/agmatine antiport (periplasm), no gene assigned.
- L-Arginine [periplasm] + ATP [cytosol] + H2O [cytosol] -> ADP [cytosol] + L-Arginine [cytosol] + H+ [cytosol] + Phosphate [cytosol]. L-arginine transport via ABC system (periplasm) (EC 3.6.3.21), encoded by k141_140_26 or k141_51_6 or k141_83_12.
- Arsenate [periplasm] + H+ [periplasm] -> Arsenate [cytosol] + H+ [cytosol]. Arsenate reversible transport via symport (periplasm), encoded by k141_109_91.
- L-Aspartate [periplasm] + ATP [cytosol] + H2O [cytosol] -> ADP [cytosol] + L-Aspartate [cytosol] + H+ [cytosol] + Phosphate [cytosol]. L-aspartate transport via ABC system (periplasm) (EC 3.6.3.21), encoded by k141_36_102 or k141_51_6 or k141_83_12.
- L-Aspartate [periplasm] <-> L-Aspartate [cytosol]. L-aspartate uptake via facillitated diffusion, encoded by k141_63_254.
- L-Aspartate [periplasm] + Succinate [cytosol] <-> L-Aspartate [cytosol] + Succinate [periplasm]. Succinate:aspartate antiporter (periplasm), encoded by k141_109_171.
- Succinate [periplasm] <-> Succinate [cytosol]. Succinate transport via diffusion in (periplasm), encoded by k141_63_254.
- Fumarate [periplasm] + Succinate [cytosol] <-> Fumarate [cytosol] + Succinate [periplasm]. Succinate:fumarate antiporter (periplasm), encoded by k141_109_171.
- Fumarate [periplasm] <-> Fumarate [cytosol]. Fumarate transport via diffusion in (periplasm), encoded by k141_63_254.
- 3 H+ [periplasm] + Succinate [periplasm] -> 3 H+ [cytosol] + Succinate [cytosol]. Succintate transport via proton symport (3 H) (periplasm), encoded by k141_109_171.
- L-Malate [periplasm] + Succinate [cytosol] <-> L-Malate [cytosol] + Succinate [periplasm]. Succinate:malate antiporter (periplasm), encoded by k141_109_171.
- Succinate [cytosol] + D-tartrate [periplasm] <-> Succinate [periplasm] + D-tartrate [cytosol]. Succinate:D-tartrate antiporter (periplasm), encoded by k141_109_171.
- D-tartrate [periplasm] <-> D-tartrate [cytosol]. D Tartrate facilitated transport periplasm, encoded by k141_51_26.
- L-Aspartate [periplasm] + 3 H+ [periplasm] -> L-Aspartate [cytosol] + 3 H+ [cytosol]. L-asparate transport via proton symport (3 H) (periplasm), encoded by k141_109_171.
- Butyrate (n-C4:0) [periplasm] + Sodium [periplasm] -> Butyrate (n-C4:0) [cytosol] + Sodium [cytosol]. Butyrate transport via sodium symport (periplasm), no gene assigned.
- Benzoate [periplasm] + H+ [periplasm] -> Benzoate [cytosol] + H+ [cytosol]. Benzoate transport in via proton symport (periplasm), no gene assigned.
- ATP [cytosol] + Calcium [periplasm] + H2O [cytosol] -> ADP [cytosol] + Calcium [cytosol] + H+ [cytosol] + Phosphate [cytosol]. Calcium transport via ABC system (periplasm) (EC 3.6.3.8), encoded by k141_39_120.
- ATP [cytosol] + Choline [periplasm] + H2O [cytosol] -> ADP [cytosol] + Choline [cytosol] + H+ [cytosol] + Phosphate [cytosol]. Choline transport via ABC system (periplasm), encoded by k141_36_42 or (k141_36_42 and k141_36_43).
- Chloramphenicol [periplasm] -> Chloramphenicol [cytosol]. Chloramphenicol transport via diffusion  periplasm to cytosol, no gene assigned.
- CO2 [periplasm] <-> CO2 [cytosol]. CO2 transporter via diffusion (periplasm), spontaneous (no gene).
- ATP [cytosol] + Crotonobetaine [periplasm] + H2O [cytosol] -> ADP [cytosol] + Crotonobetaine [cytosol] + H+ [cytosol] + Phosphate [cytosol]. Crotonobetaine transport via ABC system (periplasm), encoded by k141_36_42 and k141_36_43.
- Crotonobetaine [periplasm] + H+ [periplasm] <-> Crotonobetaine [cytosol] + H+ [cytosol]. Cronobetaine outward transport (H+ antiport), no gene assigned.
- ATP [cytosol] + Copper [periplasm] + H2O [cytosol] -> ADP [cytosol] + Copper [cytosol] + H+ [cytosol] + Phosphate [cytosol]. Copper transport via ABC system (periplasm) (EC 3.6.3.4), encoded by k141_49_71 or k141_63_217.
- Cytidine [periplasm] + H+ [periplasm] -> Cytidine [cytosol] + H+ [cytosol]. Cytidine transport in via proton symport (periplasm), encoded by k141_140_22.
- Carbon monoxide [periplasm] <-> Carbon monoxide [cytosol]. Co transport via diffusion (periplasm to cytosol), spontaneous (no gene).
- Deoxyadenosine [periplasm] + H+ [periplasm] -> Deoxyadenosine [cytosol] + H+ [cytosol]. Deoxyadenosine transport in via proton symport (periplasm), encoded by k141_140_22.
- D-Alanine [periplasm] + ATP [cytosol] + H2O [cytosol] -> ADP [cytosol] + D-Alanine [cytosol] + H+ [cytosol] + Phosphate [cytosol]. D-alanine transport via ABC peptide transporter, encoded by k141_0_19.
- Deoxycytidine [periplasm] + H+ [periplasm] -> Deoxycytidine [cytosol] + H+ [cytosol]. Deoxycytidine transport in via proton symport (periplasm), encoded by k141_140_22.
- Deoxyguanosine [periplasm] + H+ [periplasm] -> Deoxyguanosine [cytosol] + H+ [cytosol]. Deoxyguanosine transport in via proton symport (periplasm), encoded by k141_140_22.
- Deoxyinosine [periplasm] + H+ [periplasm] -> Deoxyinosine [cytosol] + H+ [cytosol]. Deoxyinosine transport in via proton symport (periplasm), encoded by k141_140_22.
- Deoxyribose [periplasm] + H+ [periplasm] -> Deoxyribose [cytosol] + H+ [cytosol]. Deoxy D ribose transport via proton symport periplasm, encoded by k141_19_31.
- Deoxyuridine [periplasm] + H+ [periplasm] -> Deoxyuridine [cytosol] + H+ [cytosol]. Deoxyuridine transport in via proton symport (periplasm), encoded by k141_140_22.
- 1-deoxy-D-xylulose [periplasm] + H+ [periplasm] -> 1-deoxy-D-xylulose [cytosol] + H+ [cytosol]. 1-deoxy-d-xyluose transport, no gene assigned.
- H+ [periplasm] + D-Lactate [periplasm] -> H+ [cytosol] + D-Lactate [cytosol]. D-lactate transport via proton symport (periplasm), encoded by k141_109_96.
- Ethanolamine [periplasm] + H+ [periplasm] -> Ethanolamine [cytosol] + H+ [cytosol]. Ethanolamine transport in via proton symport, encoded by k141_29_180.
- Ethanol [periplasm] <-> Ethanol [cytosol]. Ethanol reversible transport via diffusion (periplasm), spontaneous (no gene).
- ATP [cytosol] + Coenzyme A [cytosol] + H+ [periplasm] + Pentanoate [periplasm] -> AMP [cytosol] + H+ [cytosol] + Diphosphate [cytosol] + Pentanoyl-CoA [cytosol]. Fatty-acid--CoA ligase (pentanoate / valerate transport via vectoral Co-A coupling), encoded by k141_109_104 or k141_69_7.
- Formaldehyde [periplasm] <-> Formaldehyde [cytosol]. Formaldehyde transport via diffusion (periplasm), spontaneous (no gene).
- Iron (Fe3+) [periplasm] + GTP [cytosol] + H2O [cytosol] -> Iron (Fe3+) [cytosol] + GDP [cytosol] + H+ [cytosol] + Phosphate [cytosol]. Iron (III) transport via ABC system (GTP) (periplasm), encoded by k141_86_72.
- ATP [cytosol] + Enterochelin [cytosol] + H2O [cytosol] -> ADP [cytosol] + Enterochelin [periplasm] + H+ [cytosol] + Phosphate [cytosol]. Enterochelin transport2 via ABC system periplasm, encoded by k141_63_183.
- D-Fructose [periplasm] + Phosphoenolpyruvate [cytosol] -> D-Fructose 6-phosphate [cytosol] + Pyruvate [cytosol]. Fructose transport via PEP:Pyr PTS (f6p generating) (periplasm), encoded by k141_26_3.
- D-Fructose [periplasm] + Phosphoenolpyruvate [cytosol] -> D-Fructose 1-phosphate [cytosol] + Pyruvate [cytosol]. D-fructose transport via PEP:Pyr PTS (periplasm), encoded by k141_26_3.
- L-Fucose [periplasm] + H+ [periplasm] -> L-Fucose [cytosol] + H+ [cytosol]. L-fucose transport via proton symport (periplasm), encoded by k141_50_11.
- Fumarate [periplasm] + 3 H+ [periplasm] -> Fumarate [cytosol] + 3 H+ [cytosol]. Fumarate transport via proton symport (3 H) (periplasm), encoded by k141_109_171.
- D-Galactarate [periplasm] + H+ [periplasm] -> D-Galactarate [cytosol] + H+ [cytosol]. D-galactarte transport via proton symport, reversible (periplasm), encoded by k141_31_3.
- ATP [cytosol] + D-Galactose [periplasm] + H2O [cytosol] -> ADP [cytosol] + D-Galactose [cytosol] + H+ [cytosol] + Phosphate [cytosol]. D-galactose transport via ABC system (periplasm) (EC 3.6.3.17), encoded by k141_102_11.
- ATP [cytosol] + D-Glucose [periplasm] + H2O [cytosol] -> ADP [cytosol] + D-Glucose [cytosol] + H+ [cytosol] + Phosphate [cytosol]. D-glucose transport via ABC system (periplasm) (EC 3.6.3.17), encoded by k141_102_11 or k141_140_26.
- D-Glucose [periplasm] + Phosphoenolpyruvate [cytosol] -> D-Glucose 6-phosphate [cytosol] + Pyruvate [cytosol]. D-glucose transport via PEP:Pyr PTS (periplasm), encoded by k141_26_3.
- D-Glucose [periplasm] + H+ [periplasm] -> D-Glucose [cytosol] + H+ [cytosol]. D-glucose transport in via proton symport (periplasm), encoded by k141_31_47.
- ATP [cytosol] + L-Glutamine [periplasm] + H2O [cytosol] -> ADP [cytosol] + L-Glutamine [cytosol] + H+ [cytosol] + Phosphate [cytosol]. L-glutamine transport via ABC system (periplasm) (EC 3.6.3.21), encoded by k141_64_88 or k141_83_12.
- 4-Aminobutanoate [cytosol] + L-Glutamate [periplasm] <-> 4-Aminobutanoate [periplasm] + L-Glutamate [cytosol]. 4-aminobutyrate/glutamate antiport (periplasm), encoded by k141_83_57.
- ATP [cytosol] + L-Glutamate [periplasm] + H2O [cytosol] -> ADP [cytosol] + L-Glutamate [cytosol] + H+ [cytosol] + Phosphate [cytosol]. L-glutamate transport via ABC system (periplasm) (EC 3.6.3.21), encoded by k141_36_102 or k141_51_6 or k141_83_12.
- Glycolate [periplasm] + H+ [periplasm] -> Glycolate [cytosol] + H+ [cytosol]. Glycolate transport via proton symport, reversible (periplasm), encoded by k141_109_96.
- Glycerol [cytosol] <-> Glycerol [periplasm]. Glycerol transport via channel (periplasm), spontaneous (no gene).
- ATP [cytosol] + Reduced glutathione [cytosol] + H2O [cytosol] -> ADP [cytosol] + Reduced glutathione [periplasm] + H+ [cytosol] + Phosphate [cytosol]. Glutathione export via ABC system (cytoplasm to periplasm), encoded by k141_17_61 or k141_63_183 or (k141_106_58 and k141_17_61) or (k141_17_61 and k141_63_183).
- Guanine [periplasm] + H+ [periplasm] -> Guanine [cytosol] + H+ [cytosol]. Guanine transport in via proton symport (periplasm), encoded by k141_126_68.
- Guanine [periplasm] <-> Guanine [cytosol]. Guanine transport via diffusion (periplasm), encoded by k141_126_68.
- H2O [periplasm] <-> H2O [cytosol]. H2O transport via diffusion (periplasm), spontaneous (no gene).
- Hydrogen [periplasm] <-> Hydrogen [cytosol]. Hydrogen transport diffusion (periplasm), spontaneous (no gene).
- Mercury charged 2 [periplasm] -> Mercury charged 2 [cytosol]. Mercury  Hg2  transport via diffusion  periplasm to cytoplasm, no gene assigned.
- ATP [cytosol] + H2O [cytosol] + L-Isoleucine [periplasm] -> ADP [cytosol] + H+ [cytosol] + L-Isoleucine [cytosol] + Phosphate [cytosol]. L-isoleucine transport via ABC system (periplasm), encoded by k141_0_19 or k141_51_6 or k141_51_8 or (k141_36_102 and k141_51_8) or (k141_51_8 and k141_83_134).
- H+ [periplasm] + Indole [periplasm] -> H+ [cytosol] + Indole [cytosol]. Indole transport via proton symport, irreversible (periplasm), encoded by k141_11_17 or (k141_11_17 and k141_94_59).
- L-alanine-L-glutamate [periplasm] + H+ [periplasm] -> L-alanine-L-glutamate [cytosol] + H+ [cytosol]. L-alanyl-L-glutamate transport in via proton symport (periplasm), no gene assigned.
- ATP [cytosol] + H2O [cytosol] + L-Leucine [periplasm] -> ADP [cytosol] + H+ [cytosol] + L-Leucine [cytosol] + Phosphate [cytosol]. L-leucine transport via ABC system (periplasm), encoded by k141_0_19 or k141_51_6 or k141_51_8 or (k141_36_102 and k141_51_8) or (k141_51_8 and k141_83_134).
- H+ [periplasm] + L-Lyxose [periplasm] -> H+ [cytosol] + L-Lyxose [cytosol]. L-Lyxose transport via proton symport (periplasm), encoded by k141_69_30.
- H+ [periplasm] + L-Lactate [periplasm] -> H+ [cytosol] + L-Lactate [cytosol]. L-lactate reversible transport via proton symport (periplasm), encoded by k141_109_96.
- 3 H+ [periplasm] + L-Malate [periplasm] -> 3 H+ [cytosol] + L-Malate [cytosol]. Malate transport via proton symport (3 H) (periplasm), encoded by k141_109_171.
- H+ [periplasm] + Melibiose [periplasm] -> H+ [cytosol] + Melibiose [cytosol]. Melibiose transport in via symport (periplasm), encoded by k141_33_11.
- Methanol [periplasm] <-> Methanol [cytosol]. Methanol reversible transport via diffusion (periplasm), spontaneous (no gene).
- H+ [periplasm] + 1-O-methyl-Beta-D-glucuronate [periplasm] -> H+ [cytosol] + 1-O-methyl-Beta-D-glucuronate [cytosol]. 1-O-methyl-Beta-D-glucuronate transport via proton symport (periplasm), encoded by k141_33_11.
- ATP [cytosol] + H2O [cytosol] + L-Methionine [periplasm] -> ADP [cytosol] + H+ [cytosol] + L-Methionine [cytosol] + Phosphate [cytosol]. L-methionine transport via ABC system (periplasm), encoded by k141_47_23 or k141_51_6 or k141_64_79 or k141_80_10 or (k141_110_14 and k141_64_79) or (k141_110_14 and k141_80_10) or (k141_110_15 and k141_80_10).
- H+ [periplasm] + Magnesium [periplasm] -> H+ [cytosol] + Magnesium [cytosol]. Magnesium transport in via proton symport (periplasm), encoded by k141_109_86.
- M-Xylene [periplasm] <-> M-Xylene [cytosol]. Passive diffusion, no gene assigned.
- Nitrogen [periplasm] <-> Nitrogen [cytosol]. Nitrogen exchange, diffusion (periplasm), no gene assigned.
- H+ [periplasm] + Ammonium [cytosol] -> H+ [cytosol] + Ammonium [periplasm]. Ammonia transport out via proton antiport, encoded by k141_109_127.
- ATP [cytosol] + H2O [cytosol] + Nitrate [periplasm] -> ADP [cytosol] + H+ [cytosol] + Nitrate [cytosol] + Phosphate [cytosol]. Nitrate transport via ABC system (periplasm) (EC 3.6.3.26), encoded by k141_0_40 or k141_90_95.
- ATP [cytosol] + H2O [cytosol] + Ornithine [periplasm] -> ADP [cytosol] + H+ [cytosol] + Ornithine [cytosol] + Phosphate [cytosol]. Ornithine transport via ABC system (periplasm) (EC 3.6.3.21), encoded by k141_140_26 or k141_19_42.
- ATP [cytosol] + H2O [cytosol] + 1,2-didodecanoyl-sn-glycerol 3-phosphate [cytosol] -> ADP [cytosol] + H+ [cytosol] + 1,2-didodecanoyl-sn-glycerol 3-phosphate [periplasm] + Phosphate [cytosol]. Phosphatidate transport via ABC system (n-C12:0, periplasm), encoded by k141_63_183.